One subsystem of Model Exported from COBRA Toolbox (emilpaulitz/PCM), a genome-scale metabolic model of an organism or community that the file does not name: 16 reactions and 8 genes.

- [PR0101] Isopentenyl_diphosphate + [PR010301] trans_trans-Farnesyl_diphosphate + 8.15051 prot_G00830 → Diphosphate, Pyrophosphate + Geranylgeranyl_diphosphate in the chloroplast. geranylgeranyl pyrophosphate synthetase d0 (EC 2.5.1.29), encoded by ATSus_1_3G23630.
- Diphosphate, Pyrophosphate + Geranylgeranyl_diphosphate + 8.15051 prot_G00830 → [PR0101] Isopentenyl_diphosphate + [PR010301] trans_trans-Farnesyl_diphosphate in the chloroplast. geranylgeranyl_pyrophosphate_synthetase_d0 (reversible) (EC 2.5.1.29), encoded by ATSus_1_3G23630.
- [PR0101] Isopentenyl_diphosphate + [PR010301] trans_trans-Farnesyl_diphosphate + 8.12197 prot_G00917 → Diphosphate, Pyrophosphate + Geranylgeranyl_diphosphate in the chloroplast. geranylgeranyl pyrophosphate synthetase d0 (EC 2.5.1.29), encoded by ATSus_1_3G23660.
- Diphosphate, Pyrophosphate + Geranylgeranyl_diphosphate + 8.12197 prot_G00917 → [PR0101] Isopentenyl_diphosphate + [PR010301] trans_trans-Farnesyl_diphosphate in the chloroplast. geranylgeranyl_pyrophosphate_synthetase_d0 (reversible) (EC 2.5.1.29), encoded by ATSus_1_3G23660.
- [PR0101] Isopentenyl_diphosphate + [PR010301] trans_trans-Farnesyl_diphosphate + 8.18611 prot_G00783 → Diphosphate, Pyrophosphate + Geranylgeranyl_diphosphate in the chloroplast. geranylgeranyl pyrophosphate synthetase d0 (EC 2.5.1.29), encoded by ATSus_1_3G23680.
- Diphosphate, Pyrophosphate + Geranylgeranyl_diphosphate + 8.18611 prot_G00783 → [PR0101] Isopentenyl_diphosphate + [PR010301] trans_trans-Farnesyl_diphosphate in the chloroplast. geranylgeranyl_pyrophosphate_synthetase_d0 (reversible) (EC 2.5.1.29), encoded by ATSus_1_3G23680.
- [PR0101] Isopentenyl_diphosphate + [PR010301] trans_trans-Farnesyl_diphosphate + 8.05758 prot_G00785 → Diphosphate, Pyrophosphate + Geranylgeranyl_diphosphate in the chloroplast. geranylgeranyl pyrophosphate synthetase d0 (EC 2.5.1.29), encoded by ATSus_1_3G38760.
- Diphosphate, Pyrophosphate + Geranylgeranyl_diphosphate + 8.05758 prot_G00785 → [PR0101] Isopentenyl_diphosphate + [PR010301] trans_trans-Farnesyl_diphosphate in the chloroplast. geranylgeranyl_pyrophosphate_synthetase_d0 (reversible) (EC 2.5.1.29), encoded by ATSus_1_3G38760.
- [PR0101] Isopentenyl_diphosphate + [PR010301] trans_trans-Farnesyl_diphosphate + 8.45076 prot_G00969 → Diphosphate, Pyrophosphate + Geranylgeranyl_diphosphate in the chloroplast. geranylgeranyl pyrophosphate synthetase d0 (EC 2.5.1.29), encoded by ATSus_1_4G44060.
- Diphosphate, Pyrophosphate + Geranylgeranyl_diphosphate + 8.45076 prot_G00969 → [PR0101] Isopentenyl_diphosphate + [PR010301] trans_trans-Farnesyl_diphosphate in the chloroplast. geranylgeranyl_pyrophosphate_synthetase_d0 (reversible) (EC 2.5.1.29), encoded by ATSus_1_4G44060.
- [PR0101] Isopentenyl_diphosphate + [PR010301] trans_trans-Farnesyl_diphosphate + 11.6275 prot_Q76FS5 → Diphosphate, Pyrophosphate + Geranylgeranyl_diphosphate in the chloroplast. geranylgeranyl pyrophosphate synthetase d0 (EC 2.5.1.29), encoded by At1g17050.
- Diphosphate, Pyrophosphate + Geranylgeranyl_diphosphate + 11.6275 prot_Q76FS5 → [PR0101] Isopentenyl_diphosphate + [PR010301] trans_trans-Farnesyl_diphosphate in the chloroplast. geranylgeranyl_pyrophosphate_synthetase_d0 (reversible) (EC 2.5.1.29), encoded by At1g17050.
- [PR0101] Isopentenyl_diphosphate + [PR010301] trans_trans-Farnesyl_diphosphate + 11.2293 prot_Q8S948 → Diphosphate, Pyrophosphate + Geranylgeranyl_diphosphate in the chloroplast. geranylgeranyl pyrophosphate synthetase d0 (EC 2.5.1.29), encoded by At1g78510.
- Diphosphate, Pyrophosphate + Geranylgeranyl_diphosphate + 11.2293 prot_Q8S948 → [PR0101] Isopentenyl_diphosphate + [PR010301] trans_trans-Farnesyl_diphosphate in the chloroplast. geranylgeranyl_pyrophosphate_synthetase_d0 (reversible) (EC 2.5.1.29), encoded by At1g78510.
- [PR0101] Isopentenyl_diphosphate + [PR010301] trans_trans-Farnesyl_diphosphate + 8.45076 prot_G00969 + 7.39722 prot_G01061 → Diphosphate, Pyrophosphate + Geranylgeranyl_diphosphate in the chloroplast. geranylgeranyl pyrophosphate synthetase d0 (EC 2.5.1.29), encoded by ATSus_1_4G44060 and ATSus_1_4G45680.
- Diphosphate, Pyrophosphate + Geranylgeranyl_diphosphate + 8.45076 prot_G00969 + 7.39722 prot_G01061 → [PR0101] Isopentenyl_diphosphate + [PR010301] trans_trans-Farnesyl_diphosphate in the chloroplast. geranylgeranyl_pyrophosphate_synthetase_d0 (reversible) (EC 2.5.1.29), encoded by ATSus_1_4G44060 and ATSus_1_4G45680.

Subsystem: MetaCyc:geranylgeranyl diphosphate biosynthesis